# Mismatch repair - Rhodoferax sp. AJA081-3
KEGG pathway rhoa03430
Organism: Rhodoferax sp. AJA081-3 (Prokaryotes > Bacteria > Betaproteobacteria > Rhodoferax)
Genes are placed on KEGG's reference pathway by orthology. The organism may not use every step.
Class: Genetic Information Processing > Replication and repair

DNA mismatch repair (MMR) is a highly conserved biological pathway that plays a key role in maintaining genomic stability. MMR corrects DNA mismatches generated during DNA replication, thereby preventing mutations from becoming permanent in dividing cells. MMR also suppresses homologous recombination and was recently shown to play a role in DNA damage signaling. Defects in MMR are associated with genome-wide instability, predisposition to certain types of cancer including HNPCC, resistance to certain chemotherapeutic agents, and abnormalities in meiosis and sterility in mammalian systems. The Escherichia coli MMR pathway has been extensively studied and is well characterized. In E. coli, the mismatch-activated MutS-MutL-ATP complex licenses MutH to incise the nearest unmethylated GATC sequence. UvrD and an exonuclease generate a gap. This gap is filled by pol III and DNA ligase. The GATC sites are then methylated by Dam. Several human MMR proteins have been identified based on their homology to E. coli MMR proteins. These include human homologs of MutS and MutL. Although E. coli MutS and MutL proteins are homodimers, human MutS and MutL homologs are heterodimers. The role of hemimethylated dGATC sites as a signal for strand discrimination is not conserved from E. coli to human. Human MMR is presumed to be nick-directed in vivo, and is thought to discriminate daughter and template strands using a strand-specific nick.

Genes
- mutS (HZ993_23920): DNA mismatch repair protein MutS [K03555]
- mutL (HZ993_00475): DNA mismatch repair endonuclease MutL [K03572]
- HZ993_07865: UvrD-helicase domain-containing protein [K03657; EC 5.6.2.4]
- sbcB (HZ993_03835): exodeoxyribonuclease I [K01141; EC 3.1.11.1]
- xseA (HZ993_05685): exodeoxyribonuclease VII large subunit [K03601; EC 3.1.11.6]
- xseB (HZ993_07795): exodeoxyribonuclease VII small subunit [K03602; EC 3.1.11.6]
- recJ (HZ993_23130): single-stranded-DNA-specific exonuclease RecJ [K07462; EC 3.1.-.-]
- ssb (HZ993_16130): single-stranded DNA-binding protein [K03111]
- dnaE (HZ993_05820): DNA polymerase III subunit alpha [K02337; EC 2.7.7.7]
- HZ993_14820: DNA polymerase III subunit beta [K02338; EC 2.7.7.7]
- dnaX (HZ993_01435): DNA polymerase III subunit gamma/tau [K02343; EC 2.7.7.7]
- HZ993_16710: DNA polymerase III subunit delta [K02340; EC 2.7.7.7]
- dnaQ (HZ993_04655): DNA polymerase III subunit epsilon [K02342; EC 2.7.7.7]
- HZ993_02455: DNA polymerase III subunit chi [K02339; EC 2.7.7.7]
- ligA (HZ993_03565): NAD-dependent DNA ligase LigA [K01972; EC 6.5.1.2]
